v4.1.2 (Halion1/dFBA-Y.lipo): Pentose and glucuronate interconversions
Organism: Yarrowia lipolytica
15 reactions and 23 genes.

1. alcohol dehydrogenase (glycerol, NADP) (y000164), EC 1.1.1.-, 1.1.1.21
   D-glyceraldehyde + H+ + NADPH => glycerol + NADP(+)  (cytoplasm)
   Genes: YALI0A15906g or YALI0B07117g or YALI0B21780g or YALI0C09119g or YALI0C13508g or YALI0D04092g or YALI0D07634g or YALI0E18348g or YALI0F06974g or YALI0F18590g
   Evidence: PMID 12210903
   KEGG R01041
   Note: Reaction included due to bidirectional BLAST with S. cerevisiae gene, added by getModelFromHomology

2. aldehyde dehydrogenase (2-methylbutanol, NADP) (y000168), EC 1.1.1.-, 1.1.1.2
   2-methylbutanal + H+ + NADPH => 2-methylbutanol + NADP(+)  (cytoplasm)
   Genes: YALI0A15906g or YALI0B07117g or YALI0B21780g or YALI0C09119g or YALI0C13508g or YALI0D04092g or YALI0E18348g or YALI0F06974g or YALI0F18590g
   Evidence: PMID 12210903, 12423374
   Note: Reaction included due to bidirectional BLAST with S. cerevisiae gene, added by getModelFromHomology

3. arabinose reductase (y000205), EC 1.1.1.-, 1.1.1.21
   H+ + NADPH + L-arabinose => NADP(+) + L-arabinitol  (cytoplasm)
   Genes: YALI0D07634g
   KEGG R01759
   Note: Reaction included due to bidirectional BLAST with S. cerevisiae gene, added by getModelFromHomology

4. D-sorbitol dehydrogenase (D-fructose producing) (y000323), EC 1.1.1.14
   D-glucitol + NAD => D-fructose + H+ + NADH  (cytoplasm)
   Genes: YALI0E12463g
   KEGG R00875
   Note: Reaction included due to orthology and bidirectional BLAST with S. cerevisiae gene, added by getModelFromHomology

5. L-lactaldehyde:NADP+ 1-oxidoreductase (y000688), EC 1.1.1.-, 1.1.1.21, 1.1.1.265, 1.1.1.283
   H+ + methylglyoxal + NADPH => (S)-lactaldehyde + NADP(+)  (cytoplasm)
   Genes: YALI0B08052g or YALI0C20251g or YALI0D07062g or YALI0D07634g or YALI0D08778g or YALI0D11616g or YALI0D12386g or YALI0F09097g or YALI0F24937g
   Evidence: PMID 12722185
   KEGG R02260

6. L-sorbitol dehydrogenase (L-sorbose-producing) (y000691), EC 1.1.1.14
   L-glucitol + NAD => H+ + L-sorbose + NADH  (cytoplasm)
   Genes: YALI0E12463g
   Note: Reaction included due to orthology and bidirectional BLAST with S. cerevisiae gene, added by getModelFromHomology

7. ribulose 5-phosphate 3-epimerase (y000984), EC 5.1.3.1
   D-ribulose 5-phosphate <=> D-xylulose 5-phosphate  (cytoplasm)
   Genes: YALI0C11880g
   Evidence: PMID 9032985
   KEGG R01529
   Note: Reaction included due to orthology and bidirectional BLAST with S. cerevisiae gene, added by getModelFromHomology

8. UTP-glucose-1-phosphate uridylyltransferase (y001084), EC 2.7.7.9
   D-glucose 1-phosphate + H+ + UTP <=> diphosphate + UDP-D-glucose  (cytoplasm)
   Genes: YALI0A02310g
   Evidence: PMID 7588797
   KEGG R00289
   Note: Reaction included due to orthology and bidirectional BLAST with S. cerevisiae gene, added by getModelFromHomology

9. UDP-glucose:NAD+ 6-oxidoreductase (y200017), EC 1.1.1.22
   H2O + 2 NAD + UDP-D-glucose <=> 3 H+ + 2 NADH + UDP-D-glucuronate  (cytoplasm)
   Genes: YALI0D02321g
   Note: Reaction curated by previous model reconstruction (iNL895, iYL619_PCP, etc.)

10. xylose reductase (y001093), EC 1.1.1.-, 1.1.1.21
   H+ + NADPH + D-xylose => NADP(+) + xylitol  (cytoplasm)
   Genes: YALI0D07634g
   KEGG R01431
   Note: Reaction included due to bidirectional BLAST with S. cerevisiae gene, added by getModelFromHomology

11. xylitol dehydrogenase (D-xyulose-forming) (y001092), EC 1.1.1.9
   NAD + xylitol => D-xylulose + H+ + NADH  (cytoplasm)
   Genes: YALI0E12463g
   KEGG R01896
   Note: Reaction included due to orthology and bidirectional BLAST with S. cerevisiae gene, added by getModelFromHomology

12. xylulokinase (y001094), EC 2.7.1.17
   ATP + D-xylulose => ADP + D-xylulose 5-phosphate + H+  (cytoplasm)
   Genes: YALI0F10923g
   KEGG R01639
   Note: Reaction included due to orthology and bidirectional BLAST with S. cerevisiae gene, added by getModelFromHomology

13. arabinitol dehydrogenase (y300042), EC 1.1.1.11
   D-xylulose + H+ + NADH <=> NAD + D-arabinitol  (cytoplasm)
   Note: Manual curation from iYali4

14. erythrose kinase (y300039)
   ADP + D-erythrose 4-phosphate <=> ATP + erythrose  (cytoplasm)
   Note: Manual curation from iYali4

15. erythrose reductase (y300040), EC 1.1.1.21
   H+ + NADH + erythrose <=> NAD + erythritol  (cytoplasm)
   Genes: YALI0D07634g or YALI0F18590g or YALI0C13508g
   Note: Manual curation from iYali4